One subsystem of M_xanthus_model_V5_2 (BondonMickael/M_xanthus-E_coli-Predation), a genome-scale metabolic model of an organism or community that the file does not name: 8 reactions and 9 genes.
The model file names no subsystems; reactions are grouped by the subsystem or pathway that their identifiers have in BiGG, VMH, KEGG or MetaCyc, so a group may be only a fragment of its pathway.

- CoM-S-S-CoB + Dihydromethanophenazine + H+ <=> Methanophenazine + HTP + CoM in the cytosol. Coenzyme B:coenzyme M:methanophenazine oxidoreductase (EC 1.8.98.1), encoded by MXAN_2671.
- H4MPT + L-Serine <=> 5,10-Methylenetetrahydromethanopterin + Glycine + H2O in the cytosol. 5,10-methylenetetrahydromethanopterin:glycine hydroxymethyltransferase (EC 2.1.2.-, 2.1.2.1), encoded by MXAN_4593.
- ATP + D-fructose-6-phosphate => ADP + D-fructose-1,6-bisphosphate + H+ in the cytosol. ATP:D-fructose-6-phosphate 1-phosphotransferase (EC 2.7.1.11), encoded by MXAN_4016 and MXAN_2372.
- D-fructose-1,6-bisphosphate + H2O => D-fructose-6-phosphate + Phosphate in the cytosol. D-Fructose-1,6-bisphosphate 1-phosphohydrolase (EC 3.1.3.11), encoded by MXAN_4455 or MXAN_6070.
- D-fructose-1,6-bisphosphate <=> Glycerone-phosphate + Glyceraldehyde3-phosphate in the cytosol. D-fructose-1,6-bisphosphate D-glyceraldehyde-3-phosphate-lyase (glycerone-phosphate-forming) [c] (EC 4.1.2.13), encoded by MXAN_3743.
- S-(Hydroxymethyl)glutathione + NAD <=> S-Formylglutathione + H+ + NADH in the cytosol. S-(hydroxymethyl)glutathione dehydrogenase (EC 1.1.1.284, 1.-.-.-), encoded by MXAN_7094.
- S-Formylglutathione + H2O <=> Formate + GSH in the cytosol. S-Formylglutathione hydrolase (EC 3.1.2.12), encoded by MXAN_7093.
- Formaldehyde + GSH <=> S-(Hydroxymethyl)glutathione in the cytosol. S-(hydroxymethyl)glutathione synthase (EC 4.4.1.22), no gene assigned.

Genes: MXAN_4016, MXAN_2372, MXAN_7094, MXAN_4455, MXAN_6070, MXAN_3743, MXAN_2671, MXAN_7093, MXAN_4593

Subsystem: Methane metabolism